A KEGG organism pathway
Organism: Shewanella baltica OS185 (Prokaryotes > Bacteria > other Gammaproteobacteria > Shewanella)
The steps and any description are KEGG's general ones. This genome's genes are matched to them by orthology.

## Reactions
- L-Asparagine => L-Aspartate. L-Asparagine + H2O <=> L-Aspartate + Ammonia (R00485, EC 3.5.1.1). Catalysed by L-asparaginase: Shew185_0619, Shew185_2295; L-asparaginase / beta-aspartyl-peptidase: Shew185_1930.
- 3-Cyano-L-alanine => gamma-Glutamyl-beta-cyanoalanine. 3-Cyano-L-alanine + L-Glutamate <=> gamma-Glutamyl-beta-cyanoalanine + H2O (R03970, EC 2.3.2.2). Catalysed by gamma-glutamyltranspeptidase / glutathione hydrolase: Shew185_2658, Shew185_3690.
- 3-Aminopropiononitrile => gamma-Glutamyl-beta-aminopropiononitrile. 3-Aminopropiononitrile + L-Glutamate <=> gamma-Glutamyl-beta-aminopropiononitrile + H2O (R03971, EC 2.3.2.2). Catalysed by gamma-glutamyltranspeptidase / glutathione hydrolase: Shew185_2658, Shew185_3690.
- Dhurrin => (S)-4-Hydroxymandelonitrile. Dhurrin + H2O <=> (S)-4-Hydroxymandelonitrile + beta-D-Glucose (R10035, EC 3.2.1.21). Catalysed by beta-glucosidase: Shew185_1185; beta-glucosidase: Shew185_1183.
- Glycine <=> L-Serine. 5,10-Methylenetetrahydrofolate + Glycine + H2O <=> Tetrahydrofolate + L-Serine (R00945, EC 2.1.2.1). Catalysed by glycine hydroxymethyltransferase: Shew185_3161.
- Prunasin => Mandelonitrile. Prunasin + H2O <=> Mandelonitrile + D-Glucose (R02558, EC 3.2.1.21). Catalysed by beta-glucosidase: Shew185_1185; beta-glucosidase: Shew185_1183.
- Amygdalin => Prunasin. Prunasin + D-Glucose <=> Amygdalin + H2O (R02985, EC 3.2.1.21). Catalysed by beta-glucosidase: Shew185_1185; beta-glucosidase: Shew185_1183.
- Lotaustralin => (2R)-2-Hydroxy-2-methylbutanenitrile. Lotaustralin + H2O <=> (2R)-2-Hydroxy-2-methylbutanenitrile + beta-D-Glucose (R10039, EC 3.2.1.21). Catalysed by beta-glucosidase: Shew185_1185; beta-glucosidase: Shew185_1183.
- Linamarin => Acetone cyanohydrin. Linamarin + H2O <=> Acetone cyanohydrin + beta-D-Glucose (R10040, EC 3.2.1.21). Catalysed by beta-glucosidase: Shew185_1185; beta-glucosidase: Shew185_1183.

## Compounds on the reference map, across all species
Ammonia; Glycine; L-Aspartate; L-Serine; L-Phenylalanine; L-Tyrosine; L-Cysteine; L-Asparagine; L-Valine; Glutamate; L-Isoleucine; Formamide; Mandelonitrile; Prunasin; Hydrogen cyanide; Alanine; Linamarin; 3-Cyano-L-alanine; Acetone cyanohydrin; N-Hydroxy-L-tyrosine; (E)-2-Methylpropanal oxime; (S)-4-Hydroxymandelonitrile; (E)-4-Hydroxyphenylacetaldoxime; Dhurrin; 3-Aminopropiononitrile; gamma-Glutamyl-beta-cyanoalanine; alpha-Aminopropiononitrile; gamma-Amino-gamma-cyanobutanoate; gamma-Glutamyl-beta-aminopropiononitrile; Amygdalin; Lotaustralin; N,N-Dihydroxy-L-tyrosine; Phenylacetonitrile; (Z)-Phenylacetaldehyde oxime; (2R)-2-Hydroxy-2-methylbutanenitrile; (E)-2-Methylbutanal oxime; N-Hydroxy-L-phenylalanine; (E)-Phenylacetaldoxime; N,N-Dihydroxy-L-phenylalanine; N-Hydroxy-L-isoleucine; N,N-Dihydroxy-L-isoleucine; (Z)-2-Methylbutanal oxime; N-Hydroxy-L-valine; N,N-Dihydroxy-L-valine; (Z)-2-Methylpropanal oxime

This pathway is Cyanoamino acid metabolism - Shewanella baltica OS185.
KEGG pathway sbm00460
Class: Metabolism > Metabolism of other amino acids

## Related pathways
- Alanine, aspartate and glutamate metabolism; Glycine, serine and threonine metabolism; Cysteine and methionine metabolism; Valine, leucine and isoleucine biosynthesis; Tyrosine metabolism; Phenylalanine metabolism; beta-Alanine metabolism; Selenocompound metabolism; D-Amino acid metabolism; Glutathione metabolism; Nitrogen metabolism
